One subsystem of engineered_iNovo (GLBRC/iNovo), a genome-scale metabolic model of an organism or community that the file does not name: 19 reactions and 19 genes.
The model file names no subsystems; reactions are grouped by the subsystem or pathway that their identifiers have in BiGG, VMH, KEGG or MetaCyc, so a group may be only a fragment of its pathway.

1. N-(5-Phospho-D-ribosyl)anthranilate:pyrophosphate phosphoribosyl-transferase
   N-(5-Phospho-D-ribosyl)anthranilate + Diphosphate <-> Anthranilate + -Phospho-alpha-D-ribose 1-diphosphate  (cytosol)
   Genes: Saro_2023

2. Phosphoenolpyruvate:D-erythrose-4-phosphate C-(1-carboxyvinyl)transferase
   Phosphoenolpyruvate + D-Erythrose 4-phosphate + H2O -> 2-Dehydro-3-deoxy-D-arabino-heptonate 7-phosphate + Orthophosphate  (cytosol)
   Genes: Saro_0991

3. 2-Dehydro-3-deoxy-D-arabino-heptonate 7-phosphate phosphate-lyase
   2-Dehydro-3-deoxy-D-arabino-heptonate 7-phosphate -> 3-Dehydroquinate + Orthophosphate  (cytosol)
   Genes: Saro_1899

4. 3-Dehydroquinate hydro-lyase
   3-Dehydroquinate <-> 3-Dehydroshikimate + H2O  (cytosol)
   Genes: Saro_2077

5. Shikimate:NADP+ 3-oxidoreductase
   Shikimate + NADP+ <-> 3-Dehydroshikimate + NADPH + H+  (cytosol)
   Genes: Saro_0115 or Saro_1590

6. ATP:shikimate 3-phosphotransferase
   ATP + Shikimate -> ADP + Shikimate 3-phosphate  (cytosol)
   Genes: Saro_1900

7. Phosphoenolpyruvate:3-phosphoshikimate 5-O-(1-carboxyvinyl)-transferase
   Phosphoenolpyruvate + Shikimate 3-phosphate <-> Orthophosphate + 5-O-(1-Carboxyvinyl)-3-phosphoshikimate  (cytosol)
   Genes: Saro_1326

8. 5-O-(1-Carboxyvinyl)-3-phosphoshikimate phosphate-lyase
   5-O-(1-Carboxyvinyl)-3-phosphoshikimate -> Chorismate + Orthophosphate  (cytosol)
   Genes: Saro_0009

9. chorismate pyruvate-lyase
   Chorismate + L-glutamine -> Anthranilate + Pyruvate + L-glutamate  (cytosol)
   Genes: Saro_2021 or Saro_2022

10. Chorismate pyruvatemutase
   Chorismate <-> Prephenate  (cytosol)
   Genes: Saro_1352

11. prephenate hydro-lyase
   Prephenate <-> Phenylpyruvate + H2O + CO2  (cytosol)
   Genes: Saro_0467

12. Prephenate:NAD+ oxidoreductase
   Prephenate + NAD+ <-> 4-Hydroxyphenylpyruvate + CO2 + NADH + H+  (cytosol)
   Genes: Saro_0696

13. L-arogenate:2-oxoglutarate aminotransferase
   L-Aspartate + Prephenate -> Oxaloacetate + Arogenate  (cytosol)
   Genes: Saro_0792

14. L-arogenate hydro-lyase
   Arogenate -> Phenylalanine + H2O + CO2  (cytosol)
   Genes: Saro_0467

15. L-arogenate:NAD+ oxidoreductase
   Arogenate + NAD+ -> Tyrosine + CO2 + NADH + H+  (cytosol)
   Genes: Saro_0696

16. N-(5-Phospho-beta-D-ribosyl)anthranilate ketol-isomerase
   N-(5-Phospho-D-ribosyl)anthranilate <-> 1-(2-Carboxyphenylamino)-1-deoxy-D-ribulose 5-phosphate  (cytosol)
   Genes: Saro_1304

17. 1-(2-Carboxyphenylamino)-1-deoxy-D-ribulose-5-phosphate carboxy-lyase
   1-(2-Carboxyphenylamino)-1-deoxy-D-ribulose 5-phosphate <-> Indoleglycerol phosphate + CO2 + H2O  (cytosol)
   Genes: Saro_2024

18. (1S,2R)-1-C-(indol-3-yl)glycerol 3-phosphate D-glyceraldehyde-3-phosphate-lyase
   Indoleglycerol phosphate <-> Indole + D-Glyceraldehyde 3-phosphate  (cytosol)
   Genes: Saro_1301

19. L-serine hydro-lyase
   Serine + Indole -> Tryptophan + H2O  (cytosol)
   Genes: Saro_1301 or Saro_1302

Subsystem: Phenylalanine, tyrosine and tryptophan biosynthesis